One subsystem of Path2Models BMID000000140533, a genome-scale metabolic model of Pyrococcus sp. (strain NA2): 5 reactions and 5 genes.
The model assigns no subsystems; reactions are grouped by the KEGG pathway of their KEGG reaction, so a group may be only a fragment of its pathway. Arrows are two-way because the pipeline did not curate directions.

1. 1D-myo-inositol-3-phosphate lyase (isomerizing), EC 5.5.1.4
   beta-D-glucose 6-phosphate(2-) <=> 1D-myo-inositol 3-phosphate(2-)  (intracellular)
   Genes: PNA2_RS00980

2. 1D-myo-Inositol 3-phosphate phosphohydrolase, EC 3.1.3.25
   H2O + 1D-myo-inositol 3-phosphate(2-) <=> myo-inositol + phosphate  (intracellular)
   Genes: PNA2_RS02635

3. dTDP-6-deoxy-L-talose:NADP+ 4-oxidoreductase, EC 1.1.1.133, 1.1.1.134
   H(+) + dTDP-4-dehydro-6-deoxy-L-mannose(2-) + NADPH <=> NADP(+) + dTDP-6-deoxy-beta-L-mannose  (intracellular)
   Genes: PNA2_RS05235

4. dTTP:alpha-D-glucose-1-phosphate thymidylyltransferase, EC 2.7.7.24, 2.7.7.33
   H(+) + diphosphate(3-) + dTDP-alpha-D-glucose <=> H(+) + dTTP(3-) + alpha-D-glucose 1-phosphate(2-)  (intracellular)
   Genes: PNA2_RS05385

5. alpha-D-Glucose 1-phosphate 1,6-phosphomutase, EC 5.4.2.2, 5.4.2.5
   beta-D-glucose 6-phosphate(2-) <=> alpha-D-glucose 1-phosphate(2-)  (intracellular)
   Genes: glmM

Subsystem: Streptomycin biosynthesis